Model Exported from COBRA Toolbox (emilpaulitz/PCM): MetaCyc:L-tryptophan biosynthesis
Organism: an organism or community that the file does not name
6 reactions and 12 genes.

- Glutamine + Chorismate → Pyruvate + Glutamate + H+, proton + Anthranilate in the chloroplast. Chorismate pyruvate-lyase (amino-accepting) (EC 4.1.3.27), encoded by (ATTsu_0_1G32930 and ATTsu_0_2G28990 and At3g55870) or (ATTsu_0_1G32930 and ATTsu_0_2G28990 and At5g05730) or (ATTsu_0_2G28990 and ATTsu_0_5G56700 and At3g55870) or (ATTsu_0_2G28990 and ATTsu_0_5G56700 and At5g05730). Rhea 21732, 21733; KEGG R00986; MetaNetX MNXR95843. GPR curated from Uniprot stating that this enzyme is aheterotetramer, and a phylogenetic tree from an MSA of allgenes from KEGG associated to this reaction to find out whichof the genes not manually curated in Uniprot is an isoform ofwhich manually curated subunit.
- Indoleglycerol phosphate ⇌ 2 H+, proton + Glyceraldehyde 3-phosphate + Indole in the chloroplast. (1S,2R)-1-C-(indol-3-yl)glycerol 3-phosphate D-glyceraldehyde-3-phosphate-lyase (EC 4.2.1.20, 4.1.2.8), encoded by (ATTsu_0_3G50280 and ATTsu_0_4G34320) or (ATTsu_0_3G50280 and ATTsu_0_5G53690). Rhea 14081, 14082; KEGG R02340; MetaNetX MNXR151536.
- 3 H+, proton + N-(5-Phospho-D-ribosyl)anthranilate → 1-(2-Carboxyphenylamino)-1-deoxy-D-ribulose 5-phosphate in the chloroplast. N-(5-Phospho-beta-D-ribosyl)anthranilate ketol-isomerase (EC 5.3.1.24), encoded by ATTsu_0_1G16630 or ATTsu_0_1G36260 or ATTsu_0_5G14420. Rhea 21540, 21541; KEGG R03509; MetaNetX MNXR103156.
- 1-(2-Carboxyphenylamino)-1-deoxy-D-ribulose 5-phosphate → H2O, water + CO2, carbon dioxide + Indoleglycerol phosphate in the chloroplast. 1-(2-Carboxyphenylamino)-1-deoxy-D-ribulose-5-phosphate carboxy-lyase(cyclizing) (EC 4.1.1.48), no gene assigned. Rhea 23476, 23477; KEGG R03508; MetaNetX MNXR145290.
- Serine + Indole → H2O, water + L-Tryptophan in the chloroplast. L-serine hydro-lyase (adding indole; L-tryptophan-forming) (EC 4.2.1.20), encoded by (ATTsu_0_3G50280 and ATTsu_0_4G34320) or (ATTsu_0_3G50280 and ATTsu_0_5G53690). Rhea 26434, 26435; KEGG R00674; MetaNetX MNXR146597.
- Diphosphate, Pyrophosphate + N-(5-Phospho-D-ribosyl)anthranilate ⇌ Anthranilate + 5-Phosphoribosyl 1-pyrophosphate in the chloroplast. N-(5-Phospho-D-ribosyl)anthranilate:pyrophosphate phosphoribosyl-transferase (EC 2.4.2.18), encoded by ATTsu_0_5G25720. Rhea 11768, 11769; KEGG R01073; MetaNetX MNXR190678.